Nitrogen cycle - Bipolaris oryzae
KEGG pathway bor01310
Organism: Bipolaris oryzae (Eukaryotes > Fungi > Ascomycetes > Dothideomycetes)
The steps and any description are KEGG's general ones. This genome's genes are matched to them by orthology.
Class: Pathway map

This map is essentially the same as map00910 Nitrogen metabolism, but an emphasis here is how chemical compounds are transformed as a biogeochemical cycle and how different microorganisms are involved in specific transformation processes represented by KEGG module M numbers. They include: nitrogen fixation of converting atmospheric nitrogen to ammonia by diazotrophs, such as Rhizobium and Klebsiella, nitrification or oxidation of ammonia to nitrite and nitrate by denitrifying bacteria, such as Nitrosospira, denitrification or reduction of nitrate ultimately to molecular nitrogen by denitrifying bacteria, such as Pseudomonas, dissimilatory nitrate reduction from nitrate to ammonia by many bacteria including Enterobacteria, and annamox or anaerobic ammonium oxidation for conversion of nitrite and ammonium ion directly to molecular nitrogen by certain Planctomycetota. In the nitrogen cycle, eukaryotes are involved only in the energy-consuming assimilatory nitrate reduction. More details of organism groups responsible for each transformation step can be viewed from Taxonomy mapping.

Assimilatory nitrate reduction, nitrate => ammonia (module M00531, complete in this genome):
(1) Nitrate => Nitrite. Nitrite + NAD+ + H2O <=> Nitrate + NADH + H+ (R00794, EC 1.7.1.1, 1.7.1.2). Catalysed by nitrate reductase (NAD(P)H): COCMIDRAFT_27058. Alternatively: Nitrite + NADP+ + H2O <=> Nitrate + NADPH + H+ (R00796, EC 1.7.1.2, 1.7.1.3). Catalysed by nitrate reductase (NAD(P)H): COCMIDRAFT_27058.
(2) Nitrite => Ammonia. Ammonia + 3 NAD+ + 2 H2O <=> Nitrite + 3 NADH + 3 H+ (R00787, EC 1.7.1.4). Catalysed by nitrite reductase (NAD(P)H): COCMIDRAFT_37533. Alternatively: Ammonia + 3 NADP+ + 2 H2O <=> Nitrite + 3 NADPH + 3 H+ (R00789, EC 1.7.1.4). Catalysed by nitrite reductase (NAD(P)H): COCMIDRAFT_37533.

Modules complete in this genome:
  Assimilatory nitrate reduction, nitrate => ammonia (M00531)
